ROS detoxification in Enterococcus faecalis B2670
Subsystem of AGORA2 Enterococcus faecalis B2670, a genome-scale metabolic model of Enterococcus faecalis B2670, version 2.01. It holds 3 reactions and 3 genes.

- 2 H+ + 2 superoxide → Hydrogen peroxide + O2 in the cytosol. Superoxide Dismutase (EC 1.15.1.1), encoded by SOG_RS19755.
- Hydrogen peroxide + Reduced thioredoxin → 2 H2O + Oxidized thioredoxin in the cytosol. hydrogen peroxide reductase (thioredoxin) (EC 1.11.1.7), encoded by SOG_RS09575.
- 2 Hydrogen peroxide → 2 H2O + O2 in the cytosol. Hydrogen-Peroxide:Hydrogen-Peroxide Oxidoreductase Ec:1.11.1.6, encoded by SOG_RS10490.

Genes: SOG_RS19755, SOG_RS09575, SOG_RS10490